NADH to fumarate electron transfer in an organism or community that the file does not name
Subsystem of filtered-Reactions.tbl (DriesClose/Validation-PaRMMoSaHN), a genome-scale metabolic model of an organism or community that the file does not name. It holds 6 reactions and 1 gene.

1. fumarate reductase (rxn08527_c0), EC 1.3.5.4
   Fumarate + Menaquinol 8 -> Succinate + Menaquinone 8  (cytosol)
   Genes: KMAKEL_16890

2. fumarate reductase complex (i.e. FRD, involved in anaerobic respiration, repressed in aerobic respiration) (rxn09272_c0), EC 1.3.5.1
   Succinate + Ubiquinone-8 -> Fumarate + Ubiquinol-8  (cytosol)
   Genes: KMAKEL_16890

3. fumarate reductase (rxn08528_c0), EC 1.3.5.4
   Fumarate + 2-Demethylmenaquinol 8 -> Succinate + 2-Demethylmenaquinone 8  (cytosol)
   Genes: KMAKEL_16890

4. Succinic dehydrogenase (rxn09417_c0), EC 1.3.5.1
   Succinate + Ubiquinone-6 -> Fumarate + Ubiquinol-6  (cytosol)
   Genes: KMAKEL_16890

5. succinate dehydrogenase (menaquinol 7:0 proton) (rxn13706_c0), EC 1.3.5.4
   Fumarate [cytosol] + mql7 [extracellular space] <-> Succinate [cytosol] + Menaquinone 7 [extracellular space]
   Genes: KMAKEL_16890

6. succinate dehydrogenase (methylmenaquinol 7: 0proton) (rxn13707_c0), EC 1.3.5.4
   Fumarate [cytosol] + methymenaquinol 7 [extracellular space] -> Succinate [cytosol] + methylmenaquinone 7 [extracellular space]
   Genes: KMAKEL_16890